AGORA2 Escherichia coli P0302308 11: Pyruvate metabolism
Organism: Escherichia coli P0302308 11
24 reactions and 39 genes.

1. acetaldehyde dehydrogenase (acetylating) (ACALD), EC 1.2.1.10
   Acetaldehyde + Coenzyme A + Nicotinamide adenine dinucleotide ⇌ Acetyl-CoA + proton + Nicotinamide adenine dinucleotide - reduced  (cytosol)
   Genes: ECP030230811_RS13915 or ECP030230811_RS07515

2. Acetyl-CoA:carbon-dioxide ligase (ADP-forming) (ACCOACL), EC 6.4.1.2
   Acetyl-CoA + Carboxybiotin-carboxyl-carrier protein → Holocarboxylase (biotin covalent bound to Lys residue of apoC) + Malonyl-CoA  (cytosol)
   Genes: ECP030230811_RS13090 and ECP030230811_RS00995

3. Pyruvate-flavodoxin oxidoreductase (EC 1.2.7.-) (POR4), EC 1.2.7.1
   Acetyl-CoA + Carbon dioxide + Reduced ferredoxin ⇌ Coenzyme A + Oxidized ferredoxin + proton + Pyruvate  (cytosol)
   Genes: ECP030230811_RS08105

4. D-Lactate Dehydrogenase (LDH_D), EC 1.1.1.28
   D-lactate + Nicotinamide adenine dinucleotide ⇌ proton + Nicotinamide adenine dinucleotide - reduced + Pyruvate  (cytosol)
   Genes: ECP030230811_RS12195 or ECP030230811_RS12045 or ECP030230811_RS08120

5. pyruvate formate lyase (PFL), EC 2.3.1.54
   Coenzyme A + Pyruvate → Acetyl-CoA + Formate  (cytosol)
   Genes: (ECP030230811_RS22240 or ECP030230811_RS04755 or ECP030230811_RS17730) or (ECP030230811_RS04760 or ECP030230811_RS22245 or ECP030230811_RS05405)

6. phosphotransacetylase (PTAr), EC 2.3.1.8
   Acetyl-CoA + hydrogenphosphate ⇌ Acetyl phosphate + Coenzyme A  (cytosol)
   Genes: ECP030230811_RS12995

7. acetate kinase (ACKr), EC 2.7.2.1
   Acetate + ATP ⇌ Acetyl phosphate + ADP  (cytosol)
   Genes: ECP030230811_RS17735 or ECP030230811_RS12990

8. acylphosphatase (2) (ACYP_2), EC 3.6.1.7
   Acetyl phosphate + Water → Acetate + proton + hydrogenphosphate  (cytosol)
   Genes: ECP030230811_RS06110

9. Formate-hydrogen lyase (FHL), EC 1.2.1.2, 1.12.1.2
   Formate + proton → Carbon dioxide + Hydrogen  (cytosol)

10. pyruvate oxidase (POX), EC 1.2.2.2
   Water + Pyruvate + Ubiquinone-8 → Acetate + Carbon dioxide + Ubiquinol-8  (cytosol)
   Genes: ECP030230811_RS05245

11. 2-Oxogluterate synthase (AKGS), EC 1.2.4.2, 1.8.1.4, 2.3.1.61
   Carbon dioxide + Nicotinamide adenine dinucleotide - reduced + Succinyl-CoA → 2-Oxoglutarate + Coenzyme A + Nicotinamide adenine dinucleotide  (cytosol)
   Genes: ECP030230811_RS03945 or ECP030230811_RS03950

12. alcohol dehydrogenase (glycerol) (ALCD19), EC 1.1.1.1
   D-Glyceraldehyde + proton + Nicotinamide adenine dinucleotide - reduced ⇌ Glycerol + Nicotinamide adenine dinucleotide  (cytosol)
   Genes: ECP030230811_RS07515 or ECP030230811_RS20210 or ECP030230811_RS29015 or ECP030230811_RS21820 or ECP030230811_RS23920 or ECP030230811_RS28065 or ECP030230811_RS09010 or ECP030230811_RS02025

13. Lactaldehyde Dehydrogenase (LCADi), EC 1.2.1.22
   Water + (S)-lactaldehyde + Nicotinamide adenine dinucleotide → 2 proton + L-lactate + Nicotinamide adenine dinucleotide - reduced  (cytosol)
   Genes: ECP030230811_RS20205 or ECP030230811_RS08270

14. L-Lactate dehydrogenase, irreversible (L_LACD)
   2 Ferricytochrome c + L-lactate → 2 Ferrocytochrome C + 2 proton + Pyruvate  (cytosol)
   Genes: ECP030230811_RS20325

15. L-Lactate dehydrogenase (ubiquinone) (L_LACD2), EC 1.1.2.3
   L-lactate + Ubiquinone-8 → Pyruvate + Ubiquinol-8  (cytosol)
   Genes: ECP030230811_RS20325

16. L-Lactate dehydrogenase (menaquinone) (L_LACD3), EC 1.1.2.3
   L-lactate + Menaquinone 8 → Menaquinol 8 + Pyruvate  (cytosol)
   Genes: ECP030230811_RS20325

17. Malic Enzyme (NADP) (ME2), EC 1.1.1.40
   L-malate + Nicotinamide adenine dinucleotide phosphate → Carbon dioxide + Nicotinamide adenine dinucleotide phosphate - reduced + Pyruvate  (cytosol)
   Genes: ECP030230811_RS13955

18. phosphoenolpyruvate carboxylase, reversible (PPCr), EC 4.1.1.31
   proton + Oxaloacetate + hydrogenphosphate ⇌ Carbon dioxide + Water + Phosphoenolpyruvate  (cytosol)
   Genes: ECP030230811_RS22265

19. Dihydroxyacetone phosphotransferase (DHAPT), EC 2.7.1.121
   glycerone + Phosphoenolpyruvate → Dihydroxyacetone phosphate + Pyruvate  (cytosol)
   Genes: ECP030230811_RS07295 or ECP030230811_RS07295 or ECP030230811_RS07295 or ECP030230811_RS07300 or ECP030230811_RS07295 or ECP030230811_RS07305

20. Methylglyoxal Synthase (MGSA), EC 4.2.3.3
   Dihydroxyacetone phosphate → methylglyoxal + hydrogenphosphate  (cytosol)
   Genes: ECP030230811_RS06080

21. Lactoylglutathione Lyase (LGTHL), EC 4.4.1.5
   Reduced glutathione + methylglyoxal → (R)-S-lactoylglutathionate(1-)  (cytosol)
   Genes: ECP030230811_RS09855

22. Hydroxyacylglutathione Hydrolase (GLYOX), EC 3.1.2.6
   Water + (R)-S-lactoylglutathionate(1-) → Reduced glutathione + proton + D-lactate  (cytosol)
   Genes: ECP030230811_RS01165

23. D-Lactate dehydrogenase irreversible (D_LACD), EC 1.1.2.4, 1.1.2.5
   2 Ferricytochrome c + D-lactate → 2 Ferrocytochrome C + 2 proton + Pyruvate  (cytosol)
   Genes: ECP030230811_RS08120 or ECP030230811_RS12045 or ECP030230811_RS12195

24. D-lactate dehydrogenase (LDH_D2), EC 1.1.2.4
   D-lactate + Ubiquinone-8 → Pyruvate + Ubiquinol-8  (cytosol)
   Genes: ECP030230811_RS08120 or ECP030230811_RS12045 or ECP030230811_RS12195